One subsystem of Path2Models BMID000000142181, a genome-scale metabolic model of Ilumatobacter coccineum YM16-304: 7 reactions and 14 genes.
The model assigns no subsystems; reactions are grouped by the KEGG pathway of their KEGG reaction, so a group may be only a fragment of its pathway. Arrows are two-way because the pipeline did not curate directions.

1. 5,6-Dihydrouracil amidohydrolase, EC 3.5.2.2
   H2O + 5,6-dihydrouracil <-> H(+) + N-carbamoyl-beta-alaninate  (intracellular)
   Genes: YM304_14030

2. 3-Hydroxypropionyl-CoA hydro-lyase, EC 4.2.1.116, 4.2.1.17
   H2O + acryloyl-CoA(4-) <-> 3-hydroxypropanoyl-CoA(4-)  (intracellular)
   Genes: YM304_00960 or YM304_09570 or YM304_11240 or YM304_12250 or YM304_17110 or YM304_22660 or YM304_30720 or YM304_33510 or YM304_36910

3. (R)-Pantoate:beta-alanine ligase (AMP-forming), EC 6.3.2.1
   H(+) + diphosphate(3-) + AMP + (R)-pantothenate <-> beta-alanine zwitterion + ATP + (R)-pantoate  (intracellular)
   Genes: YM304_24560

4. beta-alanine:2-oxoglutarate aminotransferase, EC 2.6.1.19, 2.6.1.55
   3-oxopropanoate + L-glutamate <-> beta-alanine zwitterion + 2-oxoglutarate  (intracellular)
   Genes: YM304_02020 or YM304_14010

5. L-Alanine:3-oxopropanoate aminotransferase, EC 2.6.1.18
   3-oxopropanoate + L-alanine zwitterion <-> beta-alanine zwitterion + pyruvate  (intracellular)
   Genes: YM304_02020 or YM304_14010

6. 3-Oxopropanoate:NAD+ oxidoreductase (decarboxylating, CoA-acetylating), EC 1.2.1.-, 1.2.1.18, 1.2.1.27
   CoA + 3-oxopropanoate + NAD(+) <-> NADH(2-) + CO(2) + acetyl-CoA(4-)  (intracellular)
   Genes: YM304_14040

7. 3-Oxopropanoate:NADP+ oxidoreductase (decarboxylating, CoA-acetylating), EC 1.2.1.-, 1.2.1.18
   CO(2) + acetyl-CoA(4-) + NADPH <-> CoA + 3-oxopropanoate + NADP(+)  (intracellular)
   Genes: YM304_14040

Subsystem: beta-Alanine metabolism